One subsystem of Automatically generated from KEGG database (eljungqvist/eciGEL), a genome-scale metabolic model of an organism or community that the file does not name: 16 reactions and 12 genes.

- D-Serine + 0.856038 prot_AKU25380.1 => Ammonia + Pyruvate + H+ in the cytosol. D-serine ammonia-lyase (EC 4.3.1.18), encoded by IB49_01480. Included by getKEGGModelForOrganism (using HMMs)
- CoA + L-2-Amino-3-oxobutanoic acid + 0.882259 prot_AKU25512.1 => Acetyl-CoA + Glycine in the cytosol. Acetyl-CoA:glycine C-acetyltransferase (EC 2.3.1.29), encoded by IB49_02360. Included by getKEGGModelForOrganism (using HMMs)
- H2O + Oxygen + Sarcosine + 0.513297 prot_AKU27865.1 => Hydrogen peroxide + Glycine + Formaldehyde in the cytosol. sarcosine:oxygen oxidoreductase (demethylating) (EC 1.5.3.1), encoded by IB49_17395. Included by getKEGGModelForOrganism (using HMMs)
- ATP + L-Homoserine + 0.311913 prot_AKU26230.1 => ADP + H+ + O-Phospho-L-homoserine in the cytosol. ATP:L-homoserine O-phosphotransferase (EC 2.7.1.39), encoded by IB49_06910. Included by getKEGGModelForOrganism (using HMMs)
- H2O + O-Phospho-L-homoserine + 0.0972488 prot_AKU26231.1 => Orthophosphate + L-Threonine in the cytosol. O-phospho-L-homoserine phosphate-lyase (adding water;L-threonine-forming) (EC 4.2.3.1), encoded by IB49_06915. Included by getKEGGModelForOrganism (using HMMs)
- L-Threonine => Glycine + Acetaldehyde in the cytosol. L-Threonine acetaldehyde-lyase, no gene assigned.
- H2O + O-Phospho-L-homoserine + 0.150071 prot_AKU25290.1 => Orthophosphate + L-Threonine in the cytosol. O-phospho-L-homoserine phosphate-lyase (adding water;L-threonine-forming) (EC 4.2.3.1), encoded by IB49_00840. Included by getKEGGModelForOrganism (using HMMs)
- L-Serine + 0.492927 prot_AKU25301.1 => Ammonia + Pyruvate + H+ in the cytosol. L-serine ammonia-lyase (EC 4.3.1.17, 4.3.1.19), encoded by IB49_00900. Included by getKEGGModelForOrganism (using HMMs)
- L-Serine + 1.34554 prot_AKU27667.1 => Ammonia + Pyruvate + H+ in the cytosol. L-serine ammonia-lyase (EC 4.3.1.17, 4.3.1.19), encoded by IB49_16150. Included by getKEGGModelForOrganism (using HMMs)
- L-Serine + Hydrogen sulfide + 0.101251 prot_AKU27936.1 => H2O + L-Cysteine in the cytosol. L-serine hydro-lyase (adding hydrogen sulfide, L-cysteine-forming) (EC 4.2.1.22), encoded by IB49_17970. Included by getKEGGModelForOrganism (using HMMs)
- H2O + L-Cysteine + 0.24628 prot_AKU27936.1 => L-Serine + Hydrogen sulfide in the cytosol. L-serine hydro-lyase (adding hydrogen sulfide, L-cysteine-forming) (reversible) (EC 4.2.1.22), encoded by IB49_17970. Included by getKEGGModelForOrganism (using HMMs)
- H2O + NADP+ + Betaine aldehyde + 0.0591271 prot_AKU26059.1 => NADPH + 2 H+ + Betaine in the cytosol. p-Cumic alcohol:NADP+ oxidoreductase (EC 1.2.1.8), encoded by IB49_05715. Included by getKEGGModelForOrganism (using HMMs)
- L-Glutamate + L-Aspartate 4-semialdehyde + 1.21993 prot_AKU27884.1 => 2-Oxoglutarate + L-2,4-Diaminobutanoate in the cytosol. L-2,4-diaminobutyrate:2-oxoglutarate 4-aminotransferase (EC 2.6.1.76), encoded by IB49_17520. Included by getKEGGModelForOrganism (using HMMs)
- 2-Oxoglutarate + L-2,4-Diaminobutanoate + 0.46641 prot_AKU27884.1 => L-Glutamate + L-Aspartate 4-semialdehyde in the cytosol. L-2,4-diaminobutyrate:2-oxoglutarate 4-aminotransferase (reversible) (EC 2.6.1.76), encoded by IB49_17520. Included by getKEGGModelForOrganism (using HMMs)
- NADP+ + Choline + 2.89862 prot_AKU27310.1 => NADPH + H+ + Betaine aldehyde in the cytosol. rxn12191 (EC 1.1.1.1), encoded by IB49_13915. Included by getKEGGModelForOrganism (using HMMs)
- NADPH + H+ + Betaine aldehyde + 0.376299 prot_AKU27310.1 => NADP+ + Choline in the cytosol. (reversible) (EC 1.1.1.1), encoded by IB49_13915. Included by getKEGGModelForOrganism (using HMMs)

Genes: IB49_00900, IB49_16150, IB49_01480, IB49_02360, IB49_17395, IB49_17970, IB49_06915, IB49_00840, IB49_06910, IB49_05715, IB49_17520, IB49_13915

Subsystem: Glycine, serine and threonine metabolism